One subsystem of SRR9275225.asm1 (Gibbons-Lab/2021_microbiome_course_data), a genome-scale metabolic model of an organism or community that the file does not name: 13 reactions and 16 genes.
The model file names no subsystems; reactions are grouped by the subsystem or pathway that their identifiers have in BiGG, VMH, KEGG or MetaCyc, so a group may be only a fragment of its pathway.

- Flavin adenine dinucleotide reduced + Fumarate => Flavin adenine dinucleotide oxidized + Succinate in the cytosol. FRD (EC 1.3.5.1), encoded by k141_33_15 or (k141_33_15 and k141_33_16). Rhea 30343, 30344; KEGG R00408; MetaNetX MNXR99636.
- ATP + Coenzyme A + Succinate <=> ADP + Phosphate + Succinyl-CoA in the cytosol. Succinyl-CoA synthetase (ADP-forming) (EC 6.2.1.5), encoded by k141_58_26 and k141_58_27. Rhea 17661, 17662; KEGG R00405; MetaNetX MNXR104635.
- Fumarate + Menaquinol 8 => Menaquinone 8 + Succinate in the cytosol. Fumarate reductase, encoded by k141_33_15 or k141_72_106 or (k141_33_15 and k141_33_16). Rhea 29215, 29216; MetaNetX MNXR99637.
- 2-Demethylmenaquinol 8 + Fumarate => 2-Demethylmenaquinone 8 + Succinate in the cytosol. Fumarate reductase (EC 1.3.99.1), encoded by k141_33_15 or k141_72_106 or (k141_33_15 and k141_33_16). MetaNetX MNXR99639.
- Fumarate + H2O <=> L-Malate in the cytosol. Fumarase (EC 4.2.1.2), encoded by k141_68_12. Rhea 12460, 12461; KEGG R01082; MetaNetX MNXR99705.
- L-Malate + Nicotinamide adenine dinucleotide <=> H+ + Nicotinamide adenine dinucleotide - reduced + Oxaloacetate in the cytosol. Malate dehydrogenase (EC 1.1.1.299, 1.1.1.37), encoded by k141_16_52 or k141_45_29. Rhea 21432, 21433; KEGG R00342; MetaNetX MNXR101439.
- Acetyl-CoA + H2O + Oxaloacetate => Citrate + Coenzyme A + H+ in the cytosol. Citrate synthase (EC 2.3.3.1, 2.3.3.16, 2.3.3.3), encoded by k141_76_7. Rhea 16845, 16846; KEGG R00351; MetaNetX MNXR96920.
- Citrate <=> Isocitrate in the cytosol. Aconitate hydratase (EC 4.2.1.3), encoded by k141_11_18 or k141_72_86 or (k141_11_17 and k141_11_18). Rhea 10336, 10337; KEGG R01324; MetaNetX MNXR95384.
- Cis-Aconitate + H2O <=> Isocitrate in the cytosol. Aconitase (half-reaction B, Isocitrate hydro-lyase) (EC 4.2.1.3), encoded by k141_11_18 or k141_72_86. Rhea 22144, 22145; KEGG R01900; MetaNetX MNXR95387.
- Isocitrate + Nicotinamide adenine dinucleotide phosphate <=> 2-Oxoglutarate + CO2 + Nicotinamide adenine dinucleotide phosphate - reduced in the cytosol. Isocitrate dehydrogenase (NADP) (EC 1.1.1.42), encoded by k141_14_22 or k141_60_14. Rhea 19629, 19630; KEGG R00267; MetaNetX MNXR100781.
- 2-Oxoglutarate + Coenzyme A + Nicotinamide adenine dinucleotide => CO2 + Nicotinamide adenine dinucleotide - reduced + Succinyl-CoA in the cytosol. 2-Oxogluterate dehydrogenase (EC 1.2.1.52, 1.2.4.2, 1.8.1.4, 2.3.1.61), encoded by k141_24_108 or k141_61_83. Rhea 27786, 27787; KEGG R08549; MetaNetX MNXR95655.
- Citrate <=> Cis-Aconitate + H2O in the cytosol. Aconitase (half-reaction A, Citrate hydro-lyase) (EC 4.2.1.3), encoded by k141_11_18 or k141_72_86. Rhea 10228, 10229; KEGG R01325; MetaNetX MNXR95386.
- Flavin adenine dinucleotide reduced + Fumarate => Flavin adenine dinucleotide oxidized + Succinate in the cytosol. Succinate dehydrogenase (EC 1.3.5.1), encoded by k141_33_15 or (k141_33_15 and k141_33_16). Rhea 30343, 30344; KEGG R00408; MetaNetX MNXR99636.

Subsystem: Citric Acid Cycle